# Oxidative phosphorylation - Halomicrobium sp. ZPS1
KEGG pathway hazp00190
Organism: Halomicrobium sp. ZPS1 (Prokaryotes > Archaea > Methanobacteriota > Halomicrobium)
Genes are placed on KEGG's reference pathway by orthology. The organism may not use every step.
Only part of this genome's gene assignments is listed here.
Class: Metabolism > Energy metabolism

## Reactions
* Succinate + Quinone => Fumarate + Hydroquinone. Quinone + Succinate <=> Hydroquinone + Fumarate (R02164, EC 1.3.5.1). Catalysed by succinate dehydrogenase flavoprotein subunit: GBQ70_13550; succinate dehydrogenase iron-sulfur subunit: sdhB (GBQ70_13545); succinate dehydrogenase cytochrome b subunit: sdhC (GBQ70_13535); succinate dehydrogenase membrane anchor subunit: GBQ70_13540.
* Ubiquinone + NADH + H+ => Ubiquinol + NAD+. Ubiquinone + NADH + H+ + 4 H+ <=> Ubiquinol + NAD+ + 4 H+ (R11945, EC 7.1.1.2). Catalysed by NADH-quinone oxidoreductase subunit K: nuoK (GBQ70_12750); NADH-quinone oxidoreductase subunit L: nuoL (GBQ70_12755); NADH-quinone oxidoreductase subunit M: GBQ70_12760; NADH-quinone oxidoreductase subunit N: nuoN (GBQ70_12765).

## Other genes on the map
* ppk1 (GBQ70_12105): polyphosphate kinase [K00937; EC 2.7.4.1]
* ahaH (GBQ70_09535): V/A-type H+/Na+-transporting ATPase subunit G/H [K02107]
* GBQ70_09550: V-type ATP synthase subunit E [K02121]
* GBQ70_09540: V-type ATP synthase subunit I [K02123]
* cyoE (GBQ70_01280): heme o synthase [K02257; EC 2.5.1.141]
* GBQ70_14005: cytochrome-c oxidase [K02274; EC 7.1.1.9]
* coxB (GBQ70_01275): cytochrome c oxidase subunit II [K02275; EC 7.1.1.9]
* GBQ70_12920: heme-copper oxidase subunit III [K02276; EC 7.1.1.9]

## Modules complete in this genome
* Succinate dehydrogenase, prokaryotes (M00149)
* Cytochrome c oxidase, prokaryotes (M00155)
* V/A-type ATPase, prokaryotes (M00159)
